filtered-Reactions.tbl (DriesClose/Validation-PaRMMoSaHN): fatty acid beta-oxidation II (peroxisome)
Organism: an organism or community that the file does not name
24 reactions and 3 genes.

1. Succinyl-CoA:acetyl-CoA C-acyltransferase (rxn00598_c0), EC 2.3.1.9, 2.3.1.16
   CoA + 3-Oxoadipyl-CoA → Acetyl-CoA + Succinyl-CoA  (cytosol)
   Genes: HFBJIN_02335 or HFBJIN_18645
   KEGG R00829; MetaNetX MNXR94967

2. acetyl-CoA:propanoyl-CoA 2-C-acetyltransferase (rxn00676_c0), EC 2.3.1.9, 2.3.1.16
   Acetyl-CoA + Propionyl-CoA ⇌ CoA + 2-Methylacetoacetyl-CoA  (cytosol)
   Genes: HFBJIN_02335 or HFBJIN_18645
   KEGG R00927; MetaNetX MNXR95195

3. butanoyl-CoA:acetyl-CoA C-butanoyltransferase (rxn00874_c0), EC 2.3.1.9, 2.3.1.16
   Acetyl-CoA + Butyryl-CoA ⇌ CoA + 3-Oxohexanoyl-CoA  (cytosol)
   Genes: HFBJIN_02335 or HFBJIN_18645
   KEGG R01177; MetaNetX MNXR95196

4. Octanoyl-CoA:acetyl-CoA C-acyltransferase (rxn02680_c0), EC 2.3.1.9, 2.3.1.16
   Acetyl-CoA + Octanoyl-CoA ⇌ CoA + 3-Oxodecanoyl-CoA  (cytosol)
   Genes: HFBJIN_02335 or HFBJIN_18645
   KEGG R03778; MetaNetX MNXR95198

5. myristoyl-CoA:acetylCoA C-myristoyltransferase (rxn02804_c0), EC 2.3.1.9, 2.3.1.16
   Acetyl-CoA + Myristoyl-CoA ⇌ CoA + 3-Oxopalmitoyl-CoA  (cytosol)
   Genes: HFBJIN_02335 or HFBJIN_18645
   KEGG R03991; MetaNetX MNXR95203

6. Decanoyl-CoA:acetyl-CoA C-acyltransferase (rxn03243_c0), EC 2.3.1.9, 2.3.1.16
   Acetyl-CoA + Decanoyl-CoA ⇌ CoA + 3-Oxododecanoyl-CoA  (cytosol)
   Genes: HFBJIN_02335 or HFBJIN_18645
   KEGG R04742; MetaNetX MNXR95200

7. Hexanoyl-CoA:acetyl-CoA C-acyltransferase (rxn03248_c0), EC 2.3.1.9, 2.3.1.16
   Acetyl-CoA + Hexanoyl-CoA ⇌ CoA + 3-Oxooctanoyl-CoA  (cytosol)
   Genes: HFBJIN_02335 or HFBJIN_18645
   KEGG R04747; MetaNetX MNXR109092

8. rxn03796 (rxn03796_c0), EC 2.3.1.9, 2.3.1.16
   CoA + Benzoyl acetyl-CoA ⇌ H+ + Acetyl-CoA + Benzoyl-CoA  (cytosol)
   Genes: HFBJIN_02335 or HFBJIN_18645
   KEGG R05506; MetaNetX MNXR109642

9. Acyl-CoA:acetyl-CoA C-acyltransferase (rxn05831_c0), EC 2.3.1.9, 2.3.1.16
   Acetyl-CoA + Acyl-CoA ⇌ CoA + 3-Oxoacyl-CoA  (cytosol)
   Genes: HFBJIN_02335 or HFBJIN_18645
   KEGG R00391; MetaNetX MNXR100928

10. Lauroyl-CoA:acetyl-CoA C-acyltransferase (rxn06510_c0), EC 2.3.1.9, 2.3.1.16
   Acetyl-CoA + Lauroyl-CoA ⇌ CoA + 3-Oxotetradecanoyl-CoA  (cytosol)
   Genes: HFBJIN_02335 or HFBJIN_18645
   KEGG R03858; MetaNetX MNXR95201

11. rxn07681 (rxn07681_c0), EC 2.3.1.9, 2.3.1.16
   Acetyl-CoA + OPC6-CoA ⇌ CoA + 3-Oxo-OPC8-CoA  (cytosol)
   Genes: HFBJIN_02335 or HFBJIN_18645
   KEGG R07891; MetaNetX MNXR111474

12. rxn07685 (rxn07685_c0), EC 2.3.1.9, 2.3.1.16
   Acetyl-CoA + OPC4-CoA ⇌ CoA + 3-Oxo-OPC6-CoA  (cytosol)
   Genes: HFBJIN_02335 or HFBJIN_18645
   KEGG R07895; MetaNetX MNXR111478

13. rxn07689 (rxn07689_c0), EC 2.3.1.9, 2.3.1.16
   Acetyl-CoA + (+)-7-Isojasmonic acid CoA ⇌ CoA + 3-Oxo-OPC4-CoA  (cytosol)
   Genes: HFBJIN_02335 or HFBJIN_18645
   KEGG R07899; MetaNetX MNXR111482

14. rxn07727 (rxn07727_c0), EC 2.3.1.9, 2.3.1.16
   Acetyl-CoA + (4Z,7Z,10Z,13Z,16Z,19Z)-Docosahexaenoyl-CoA ⇌ CoA + (6Z,9Z,12Z,15Z,18Z,21Z)-3-Oxotetracosahexa-6,9,12,15,18,21-enoyl-CoA  (cytosol)
   Genes: HFBJIN_02335 or HFBJIN_18645
   KEGG R07937; MetaNetX MNXR111520

15. rxn07743 (rxn07743_c0), EC 2.3.1.9, 2.3.1.16
   Acetyl-CoA + (4Z,7Z,10Z,13Z,16Z)-Docosapentaenoyl-CoA ⇌ CoA + (6Z,9Z,12Z,15Z,18Z)-3-Oxotetracosapenta-6,9,12,15,18-enoyl-CoA  (cytosol)
   Genes: HFBJIN_02335 or HFBJIN_18645
   KEGG R07953; MetaNetX MNXR111536

16. 7-methyl-3-oxo-6-octenoyl-CoA:acetyl-CoA C-acyltransferase (rxn07880_c0), EC 2.3.1.9, 2.3.1.16
   CoA + 7-Methyl-3-oxo-6-octenoyl-CoA ⇌ Acetyl-CoA + 5-Methylhex-4-enoyl-CoA  (cytosol)
   Genes: HFBJIN_02335 or HFBJIN_18645
   KEGG R08091; MetaNetX MNXR111670

17. 3-methylcrotonyl-CoA:acetyl-CoA C-acyltransferase (rxn07884_c0), EC 2.3.1.9, 2.3.1.16
   CoA + 5-Methyl-3-oxo-4-hexenoyl-CoA ⇌ H+ + Acetyl-CoA + Dimethylacryloyl-CoA  (cytosol)
   Genes: HFBJIN_02335 or HFBJIN_18645
   KEGG R08095; MetaNetX MNXR111674

18. acetyl-CoA C-acyltransferase, putative / 3-ketoacyl-CoA thiolase, putative (rxn03288_c0), EC 2.3.1.9, 2.3.1.16
   CoA + 3alpha,7alpha-Dihydroxy-5beta-24-oxocholestanoyl-CoA → Propionyl-CoA + Chenodeoxyglycocholoyl-CoA  (cytosol)
   Genes: HFBJIN_02335 or HFBJIN_18645

19. 3-ketoacyl-CoA thiolase (rxn08767_c0), EC 2.3.1.9, 2.3.1.16
   CoA + 3-Oxostearoyl-CoA → H+ + Acetyl-CoA + Palmitoyl-CoA  (cytosol)
   Genes: HFBJIN_02335 or HFBJIN_18645

20. acyl-CoA oxidase (hexadecanoyl-CoA), peroxisomal (rxn09476_c0), EC 1.3.3.6
   O2 + Palmitoyl-CoA → H2O2 + (2E)-Hexadecenoyl-CoA  (cytosol)
   Genes: HFBJIN_02665

21. acyl-CoA oxidase (octadecanoyl-CoA), peroxisomal (rxn09475_c0), EC 1.3.3.6
   H+ + O2 + strcoa → H2O2 + (2E)-Octadecenoyl-CoA  (cytosol)
   Genes: HFBJIN_02665

22. acyl-CoA oxidase (rxn09477_c0), EC 1.3.3.6
   O2 + Myristoyl-CoA → H2O2 + (2E)-Tetradecenoyl-CoA  (cytosol)
   Genes: HFBJIN_02665

23. acyl-CoA oxidase (dodecanoyl-CoA), peroxisomal (rxn09478_c0), EC 1.3.3.6
   O2 + Lauroyl-CoA → H2O2 + (2E)-Dodecenoyl-CoA  (cytosol)
   Genes: HFBJIN_02665

24. acyl-CoA oxidase (decanoyl-CoA), peroxisomal (rxn09479_c0), EC 1.3.3.6
   O2 + Decanoyl-CoA → H2O2 + (2E)-Decenoyl-CoA  (cytosol)
   Genes: HFBJIN_02665

Genes: HFBJIN_02335, HFBJIN_18645, HFBJIN_02665